model_red (coltonlloyd/OptAux): Folate Metabolism
Organism: Escherichia coli str. K-12 substr. MG1655
9 reactions and 10 genes.

reaction | equation | compartment | EC | gene rule | PMID
Glycolaldehyde dehydrogenase | H2O + NAD+ + Glycolaldehyde → Glycolate + 2 H+ + NADH | cytosol | 1.2.1.21 | aldA | -
Aminomethyltransferase | 5-Formyltetrahydrofolate + H+ → H2O + 5,10-Methenyltetrahydrofolate | cytosol | 2.1.2.10 | fau | -
Methenyltetrahydrofolate cyclohydrolase | H2O + 5,10-Methenyltetrahydrofolate ⇌ H+ + 10-Formyltetrahydrofolate | cytosol | 1.5.1.15, 3.5.4.9 | folD | -
Formyltetrahydrofolate deformylase | H2O + 10-Formyltetrahydrofolate → 5,6,7,8-Tetrahydrofolate + Formate + H+ | cytosol | 3.5.1.10 | purU | -
Formate-tetrahydrofolate ligase | Formate + ATP + 5,6,7,8-Tetrahydrofolate → ADP + Phosphate + 10-Formyltetrahydrofolate | cytosol | 6.3.4.3 | - | -
Glycine Cleavage System | Glycine + 5,6,7,8-Tetrahydrofolate + NAD+ → NADH + 5,10-Methylenetetrahydrofolate + CO2 + Ammonium | cytosol | 1.4.4.2, 1.8.1.4, 2.1.2.10 | gcvH and gcvP and gcvT and lpd | -
Methylenetetrahydrofolate dehydrogenase (NADP) | NADP+ + 5,10-Methylenetetrahydrofolate ⇌ NADPH + 5,10-Methenyltetrahydrofolate | cytosol | 1.5.1.5 | folD | -
Tetrahydrofolate aminomethyltransferase | H2O + 5,10-Methenyltetrahydrofolate → 5-Formyltetrahydrofolate + H+ | cytosol | 2.1.2.10 | glyA | -
5,10-methylenetetrahydrofolate reductase (NADH) | NADH + 5,10-Methylenetetrahydrofolate + 2 H+ → NAD+ + 5-Methyltetrahydrofolate | cytosol | 1.5.1.20 | metF | -

Genes: fau, purU, aldA, gcvH, gcvP, gcvT, lpd, folD, metF, glyA